One subsystem of Gut microbiome atlas model msp_0007, a genome-scale metabolic model of Bacteroides ovatus (metagenomic species pangenome msp_0007): 9 reactions.
The model file names no subsystems; reactions are grouped by the subsystem or pathway that their identifiers have in BiGG, VMH, KEGG or MetaCyc, so a group may be only a fragment of its pathway.

- ATP + Ala-Ala + UDP-N-acetylmuramoyl-L-alanyl-D-glutamyl-L-lysine → ADP + Phosphate + H+ + UDP-N-acetylmuramoyl-L-alanyl-D-glutamyl-L-lysyl-D-alanyl-D-alanine in the cytosol. UDP-N-acetylmuramoyl-L-alanyl-D-glutamyl-L-lysine:alanyl-D-alanine (EC 6.3.2.10), no gene assigned.
- ATP + Ala-Ala + UDP-N-acetylmuramoyl-L-alanyl-gamma-D-glutamyl-L-lysine → ADP + Phosphate + H+ + UDPMurAc(oyl-L-Ala-D-gamma-Glu-L-Lys-D-Ala-D-Ala) in the cytosol. UDP-N-acetylmuramoyl-L-alanyl-D-glutamyl-L-lysine:alanyl-D-alanine (EC 6.3.2.10), no gene assigned.
- Undecaprenylphosphate + UDPMurAc(oyl-L-Ala-D-gamma-Glu-L-Lys-D-Ala-D-Ala) ⇌ UMP + MurAc(oyl-L-Ala-D-gamma-Glu-L-Lys-D-Ala-D-Ala)-diphospho- undecaprenol in the cytosol. UDPMurAc(oyl-L-Ala-D-gamma-Glu-L-Lys-D-Ala-D-Ala):undecaprenyl- (EC 2.7.8.13), no gene assigned.
- Undecaprenylphosphate + UDP-N-acetylmuramoyl-L-alanyl-D-glutamyl-6-carboxy-L-lysyl-D-alanyl- D-alanine ⇌ UMP + Undecaprenyl-diphospho-N-acetylmuramoyl-L-alanyl-D-glutamyl-meso-2-6-diaminopimeloyl-D-alanyl-D-alanine in the cytosol. UDPMurAc(oyl-L-Ala-D-gamma-Glu-L-Lys-D-Ala-D-Ala):undecaprenyl- (EC 2.7.8.13), no gene assigned.
- UDP-N-acetylglucosamine + Undecaprenyl-diphospho-N-acetylmuramoyl-L-alanyl-D-glutamyl-meso-2-6-diaminopimeloyl-D-alanyl-D-alanine ⇌ UDP + Undecaprenyl-diphospho-N-acetylmuramoyl--N-acetylglucosamine-L-ala-D-glu-meso-2-6-diaminopimeloyl-D-ala-D-ala in the cytosol. UDP-N-acetylglucosamine-N-acetylmuramyl-(pentapeptide)pyrophosphoryl-undecaprenol N-acetylglucosamine transferase (EC 2.4.1.227), no gene assigned.
- UDP-N-acetylglucosamine + MurAc(oyl-L-Ala-D-gamma-Glu-L-Lys-D-Ala-D-Ala)-diphospho- undecaprenol ⇌ UDP + Undecaprenyl-diphospho-N-acetylmuramoyl-(N-acetylglucosamine)-L-alanyl-gamma-D-glutamyl-L-lysyl-D-alanyl-D-alanine in the cytosol. UDP-N-acetylglucosamine-N-acetylmuramyl-(pentapeptide)pyrophosphoryl-undecaprenol N-acetylglucosamine transferase (EC 2.4.1.227), no gene assigned.
- ATP + NH3 + Undecaprenyl-diphospho-N-acetylmuramoyl-(N-acetylglucosamine)-L-alanyl-gamma-D-glutamyl-L-lysyl-D-alanyl-D-alanine → ADP + Phosphate + H+ + Undecaprenyl-diphospho-N-acetylmuramoyl-(N-acetylglucosamine)-L-alanyl-D-isoglutaminyl-L-lysyl-D-alanyl-D-alanine in the cytosol. Undecaprenyl-diphospho-N-acetylmuramoyl-(N-acetylglucosamine)- (EC 6.3.1.2), no gene assigned.
- ATP + Undecaprenol → ADP + Undecaprenylphosphate in the cytosol. ATP:undecaprenol phosphotransferase (EC 2.7.1.66), no gene assigned.
- H2O + Bactoprenyl diphosphate → Phosphate + H+ + Undecaprenylphosphate in the cytosol. Undecaprenyl-diphosphate phosphohydrolase (EC 3.6.1.27), no gene assigned.

Subsystem: Peptidoglycan biosynthesis